One subsystem of Path2Models BMID000000141528, a genome-scale metabolic model of Rickettsia prowazekii str. Chernikova: 5 reactions and 4 genes.
The model assigns no subsystems; reactions are grouped by the KEGG pathway of their KEGG reaction, so a group may be only a fragment of its pathway. Arrows are two-way because the pipeline did not curate directions.

- H(+) + NADH(2-) + acetoacetyl-CoA(4-) <-> (S)-3-hydroxybutanoyl-CoA(4-) + NAD(+) in the intracellular. (S)-3-Hydroxybutanoyl-CoA:NAD+ oxidoreductase (EC 1.1.1.157, 1.1.1.211, 1.1.1.35), encoded by M9W_RS02820.
- H2O + crotonoyl-CoA(4-) <-> (S)-3-hydroxybutanoyl-CoA(4-) in the intracellular. (S)-3-Hydroxybutanoyl-CoA hydro-lyase (EC 4.2.1.-, 4.2.1.116, 4.2.1.17, 4.2.1.55), encoded by M9W_RS02820.
- CoA + acetoacetyl-CoA(4-) <-> 2 acetyl-CoA(4-) in the intracellular. Acetyl-CoA:acetyl-CoA C-acetyltransferase (EC 2.3.1.16, 2.3.1.9), encoded by M9W_RS03740.
- 2 H(+) + 2-oxoadipate(2-) + Enzyme N6-(lipoyl)lysine <-> CO(2) + [Dihydrolipoyllysine-residue succinyltransferase] S-glutaryldihydrolipoyllysine in the intracellular. 2-Oxoadipate:lipoamde 2-oxidoreductase(decarboxylating and acceptor-succinylating) (EC 1.2.4.2), encoded by M9W_RS00900.
- dihydrolipoylprotein + glutaryl-CoA(5-) <-> CoA + [Dihydrolipoyllysine-residue succinyltransferase] S-glutaryldihydrolipoyllysine in the intracellular. Glutaryl-CoA:dihydrolipoamide S-succinyltransferase (EC 2.3.1.61), encoded by odhB.

Subsystem: Lysine degradation